AGORA2 Escherichia coli P0299917 5: Nitrogen metabolism
Organism: Escherichia coli P0299917 5
6 reactions and 3 genes.

- Cyanate + H2O -> Carbamate in the cytosol. carbamate hydro-lyase (EC 4.2.1.104), encoded by ECP02999175_RS23910. MetaNetX MNXR17227.
- Carbamate + 2 H+ <-> CO2 + Ammonium in the cytosol. carbamate hydro-lyase (EC 4.2.1.104), encoded by ECP02999175_RS23910. MetaNetX MNXR81877.
- Cyanate + H+ + Bicarbonate <-> Carbamate + CO2 in the cytosol. Cyanate C-N-lyase, encoded by ECP02999175_RS23910.
- NADH + 2 Nitric oxide + 2 O2 -> H+ + NAD+ + 2 Nitrate in the cytosol. nitric oxide dioxygenase (EC 1.14.12.17), encoded by 1116051.3.2801_88.peg. MetaNetX MNXR3849.
- NADPH + 2 Nitric oxide + 2 O2 -> H+ + NADP+ + 2 Nitrate in the cytosol. nitric oxide dioxygenase (EC 1.14.12.17), encoded by 1116051.3.2801_88.peg. MetaNetX MNXR3850.
- H2O + 2 H+ + (-)-Ureidoglycolate -> CO2 + glyoxylate + 2 Ammonium in the cytosol. Ureidoglycolate hydrolase (EC 3.5.3.19), encoded by ECP02999175_RS23085. MetaNetX MNXR84388.

Genes: ECP02999175_RS23910, 1116051.3.2801_88.peg, ECP02999175_RS23085